One subsystem of AAA041L13Balanced (celawson87/reverseEcology), a genome-scale metabolic model of an organism or community that the file does not name: 18 reactions and 5 genes.

reaction | equation | compartment | EC | gene rule | PMID
aminopeptidase | H2O + ala-L-Thr-L ⇌ L-Alanine + L-Threonine | cytoplasm | - | kb|g.236169.CDS.933 or kb|g.236169.CDS.47 or (kb|g.236169.CDS.166 or kb|g.236169.CDS.916 or kb|g.236169.CDS.1133) | -
aminopeptidase | H2O + ala-L-glu-L ⇌ L-Alanine + L-Glutamate | cytoplasm | - | kb|g.236169.CDS.933 or kb|g.236169.CDS.47 or (kb|g.236169.CDS.166 or kb|g.236169.CDS.916 or kb|g.236169.CDS.1133) | -
aminopeptidase | H2O + gly-glu-L ⇌ Glycine + L-Glutamate | cytoplasm | - | kb|g.236169.CDS.933 or kb|g.236169.CDS.47 or (kb|g.236169.CDS.166 or kb|g.236169.CDS.916 or kb|g.236169.CDS.1133) | -
aminopeptidase | H2O + gly-asp-L ⇌ L-Aspartate + Glycine | cytoplasm | 3.4.13.18 | kb|g.236169.CDS.933 or kb|g.236169.CDS.47 or (kb|g.236169.CDS.166 or kb|g.236169.CDS.916 or kb|g.236169.CDS.1133) | -
Gly-Cys aminopeptidase | H2O + Gly-Cys ⇌ L-Cysteine + Glycine | cytoplasm | 3.4.11.2 | kb|g.236169.CDS.933 or kb|g.236169.CDS.47 or (kb|g.236169.CDS.166 or kb|g.236169.CDS.916 or kb|g.236169.CDS.1133) | -
aminopeptidase | H2O + gly-asn-L ⇌ Glycine + L-Asparagine | cytoplasm | - | kb|g.236169.CDS.933 or kb|g.236169.CDS.47 or (kb|g.236169.CDS.166 or kb|g.236169.CDS.916 or kb|g.236169.CDS.1133) | -
Gly-Leu aminopeptidase | H2O + Gly-Leu ⇌ Glycine + L-Leucine | cytoplasm | 3.4.11.2 | kb|g.236169.CDS.933 or kb|g.236169.CDS.47 or (kb|g.236169.CDS.166 or kb|g.236169.CDS.916 or kb|g.236169.CDS.1133) | -
aminopeptidase | H2O + L-alanylglycine ⇌ L-Alanine + Glycine | cytoplasm | 3.4.13.18 | kb|g.236169.CDS.933 or kb|g.236169.CDS.47 or (kb|g.236169.CDS.166 or kb|g.236169.CDS.916 or kb|g.236169.CDS.1133) | -
membrane alanyl aminopeptidase | H2O + Cys-Gly ⇌ L-Cysteine + Glycine | cytoplasm | 3.4.11.2, 3.4.11.1, 3.4.11.23, 3.4.13.3 | kb|g.236169.CDS.933 or kb|g.236169.CDS.47 or (kb|g.236169.CDS.166 or kb|g.236169.CDS.916 or kb|g.236169.CDS.1133) | -
aminopeptidase | H2O + Gly-Gln ⇌ Glycine + L-Glutamine | cytoplasm | 3.4.13.18 | kb|g.236169.CDS.933 or kb|g.236169.CDS.47 or (kb|g.236169.CDS.166 or kb|g.236169.CDS.916 or kb|g.236169.CDS.1133) | -
Gly-Phe aminopeptidase | H2O + Gly-Phe ⇌ L-Phenylalanine + Glycine | cytoplasm | 3.4.11.2 | kb|g.236169.CDS.933 or kb|g.236169.CDS.47 or (kb|g.236169.CDS.166 or kb|g.236169.CDS.916 or kb|g.236169.CDS.1133) | -
Gly-Try aminopeptidase | H2O + Gly-Tyr ⇌ Glycine + L-Tyrosine | cytoplasm | 3.4.11.2 | kb|g.236169.CDS.933 or kb|g.236169.CDS.47 or (kb|g.236169.CDS.166 or kb|g.236169.CDS.916 or kb|g.236169.CDS.1133) | -
aminopeptidase | H2O + Gly-Met ⇌ L-Methionine + Glycine | cytoplasm | 3.4.13.18 | kb|g.236169.CDS.933 or kb|g.236169.CDS.47 or (kb|g.236169.CDS.166 or kb|g.236169.CDS.916 or kb|g.236169.CDS.1133) | -
aminopeptidase | H2O + Ala-Gln ⇌ L-Alanine + L-Glutamine | cytoplasm | 3.4.13.18 | kb|g.236169.CDS.933 or kb|g.236169.CDS.47 or (kb|g.236169.CDS.166 or kb|g.236169.CDS.916 or kb|g.236169.CDS.1133) | -
aminopeptidase | H2O + ala-L-asp-L ⇌ L-Alanine + L-Aspartate | cytoplasm | 3.4.13.18 | kb|g.236169.CDS.933 or kb|g.236169.CDS.47 or (kb|g.236169.CDS.166 or kb|g.236169.CDS.916 or kb|g.236169.CDS.1133) | -
aminopeptidase | H2O + Ala-His ⇌ L-Alanine + L-Histidine | cytoplasm | 3.4.13.18 | kb|g.236169.CDS.933 or kb|g.236169.CDS.47 or (kb|g.236169.CDS.166 or kb|g.236169.CDS.916 or kb|g.236169.CDS.1133) | -
aminopeptidase | H2O + gly-pro-L → H+ + Glycine + L-Proline | cytoplasm | - | kb|g.236169.CDS.933 or kb|g.236169.CDS.47 or (kb|g.236169.CDS.166 or kb|g.236169.CDS.916 or kb|g.236169.CDS.1133) | -
aminopeptidase | H2O + Ala-Leu → L-Alanine + L-Leucine | cytoplasm | 3.4.13.18 | kb|g.236169.CDS.933 or kb|g.236169.CDS.47 or (kb|g.236169.CDS.166 or kb|g.236169.CDS.916 or kb|g.236169.CDS.1133) | -

Subsystem: Recycling of Peptidoglycan Amino Acids|Protein degradation